B_producta (DriesClose/Validation-PaRMMoSaHN): pentose phosphate pathway (non-oxidative branch) II
Organism: an organism or community that the file does not name
18 reactions and 8 genes.

1. diphosphate:D-fructose-6-phosphate 1-phosphotransferase (rxn00551_c0), EC 2.7.1.90
   PPi + D-fructose-6-phosphate => Phosphate + H+ + D-fructose-1,6-bisphosphate  (cytosol)
   Genes: OCPOBL_02655 or OCPOBL_11155

2. D-fructose-1,6-bisphosphate D-glyceraldehyde-3-phosphate-lyase (glycerone-phosphate-forming) (rxn00786_c0), EC 4.1.2.13, 4.1.2.7
   D-fructose-1,6-bisphosphate <=> Glycerone-phosphate + Glyceraldehyde3-phosphate  (cytosol)
   Genes: OCPOBL_10280 or OCPOBL_11125 or OCPOBL_14685 or OCPOBL_21585

3. Sedoheptulose 1,7-bisphosphate D-glyceraldehyde-3-phosphate-lyase (rxn01334_c0), EC 4.1.2.13, 4.1.2.7
   Sedoheptulose 1,7-bisphosphate <=> Glycerone-phosphate + D-Erythrose4-phosphate  (cytosol)
   Genes: OCPOBL_10280 or OCPOBL_11125 or OCPOBL_14685 or OCPOBL_21585

4. D-Fructose 1-phosphate D-glyceraldehyde-3-phosphate-lyase (rxn01870_c0), EC 4.1.2.13, 4.1.2.7
   D-fructose-1-phosphate <=> Glycerone-phosphate + D-Glyceraldehyde  (cytosol)
   Genes: OCPOBL_10280 or OCPOBL_11125 or OCPOBL_14685 or OCPOBL_21585

5. beta-D-fructose-1,6-bisphosphate D-glyceraldehyde-3-phosphate-lyase (glycerone-phosphate-forming) (rxn15116_c0), EC 4.1.2.13, 4.1.2.7
   1,6-di-O-phosphonato-beta-D-fructofuranose <=> Glycerone-phosphate + Glyceraldehyde3-phosphate  (cytosol)
   Genes: OCPOBL_10280 or OCPOBL_11125 or OCPOBL_14685 or OCPOBL_21585

6. D-Fructose 6-phosphate:D-glyceraldehyde-3-phosphate glycolaldehyde transferase (rxn00785_c0), EC 2.2.1.1
   D-fructose-6-phosphate + Glyceraldehyde3-phosphate <=> D-Xylulose5-phosphate + D-Erythrose4-phosphate  (cytosol)

7. D-Ribulose-5-phosphate 3-epimerase (rxn01116_c0), EC 5.1.3.1
   D-Ribulose5-phosphate <=> D-Xylulose5-phosphate  (cytosol)
   Genes: OCPOBL_02120

8. Sedoheptulose-7-phosphate:D-glyceraldehyde-3-phosphate glycolaldehyde transferase (rxn01200_c0), EC 2.2.1.1
   Glyceraldehyde3-phosphate + Sedoheptulose7-phosphate <=> ribose-5-phosphate + D-Xylulose5-phosphate  (cytosol)

9. D-ribose-5-phosphate aldose-ketose-isomerase (rxn00777_c0), EC 5.3.1.6
   ribose-5-phosphate <=> D-Ribulose5-phosphate  (cytosol)
   Genes: OCPOBL_14460

10. D-ribose-5-phosphate aldose-ketose-isomerase (rxn15114_c0), EC 5.3.1.6
   alpha-D-Ribose 5-phosphate <=> D-Ribulose5-phosphate  (cytosol)
   Genes: OCPOBL_14460

11. sedoheptulose-7-phosphate:D-glyceraldehyde-3-phosphate glycolaldehydetransferase (rxn04443_c0), EC 2.2.1.1
   ribose-5-phosphate + Aminofructose 6-phosphate <=> Sedoheptulose7-phosphate + Iminoerythrose 4-phosphate  (cytosol)

12. D-Sedoheptulose-7-phosphate:thiamin diphosphate glycolaldehydetransferase (rxn04678_c0), EC 2.2.1.1
   TPP + Sedoheptulose7-phosphate <=> ribose-5-phosphate + 2-(1,2-Dihydroxyethyl)-TPP  (cytosol)

13. D-xylulose-5-phosphate:thiamin diphosphate glycolaldehydetransferase (rxn04676_c0), EC 2.2.1.1
   TPP + D-Xylulose5-phosphate <=> Glyceraldehyde3-phosphate + 2-(1,2-Dihydroxyethyl)-TPP  (cytosol)

14. Sedoheptulose-7-phosphate:D-glyceraldehyde-3-phosphate glycolaldehyde transferase (rxn15228_c0), EC 2.2.1.1
   Glyceraldehyde3-phosphate + Sedoheptulose7-phosphate <=> D-Xylulose5-phosphate + alpha-D-Ribose 5-phosphate  (cytosol)

15. beta-D-Fructose 6-phosphate:D-glyceraldehyde-3-phosphate glycolaldehyde transferase (rxn15271_c0), EC 2.2.1.1
   Glyceraldehyde3-phosphate + 6-O-phosphonato-beta-D-fructofuranose <=> D-Xylulose5-phosphate + D-Erythrose4-phosphate  (cytosol)

16. sedoheptulose-7-phosphate:D-glyceraldehyde-3-phosphate glycolaldehydetransferase (rxn15630_c0), EC 2.2.1.1
   Aminofructose 6-phosphate + alpha-D-Ribose 5-phosphate <=> Sedoheptulose7-phosphate + Iminoerythrose 4-phosphate  (cytosol)

17. D-Sedoheptulose-7-phosphate:thiamin diphosphate glycolaldehydetransferase (rxn15640_c0), EC 2.2.1.1
   TPP + Sedoheptulose7-phosphate <=> 2-(1,2-Dihydroxyethyl)-TPP + alpha-D-Ribose 5-phosphate  (cytosol)

18. diphosphate:beta-D-fructose-6-phosphate 1-phosphotransferase (rxn15298_c0), EC 2.7.1.90
   PPi + 6-O-phosphonato-beta-D-fructofuranose => Phosphate + H+ + 1,6-di-O-phosphonato-beta-D-fructofuranose  (cytosol)
   Genes: OCPOBL_02655 or OCPOBL_11155